One subsystem of EciJR904TKs_sbml2_fluxbounds-fixed-v1 (JBEI/limitfluxtocore), a genome-scale metabolic model of Escherichia coli str. K-12 substr. MG1655: 5 reactions and 1 gene.
The model file names no subsystems; reactions are grouped by the subsystem or pathway that their identifiers have in BiGG, VMH, KEGG or MetaCyc, so a group may be only a fragment of its pathway.

1. Glycerophosphodiester phosphodiesterase Glycerophosphocholine, EC 3.1.4.2, 3.1.4.46
   H2O + sn Glycero 3 phosphocholine => Choline + Glycerol 3 phosphate + H  (cytosol)
   Genes: glpQ [b2239]

2. Glycerophosphodiester phosphodiesterase Glycerophosphoethanolamine, EC 3.1.4.2, 3.1.4.46
   H2O + sn Glycero 3 phosphoethanolamine => Ethanolamine + Glycerol 3 phosphate + H  (cytosol)
   Genes: glpQ [b2239]

3. Glycerophosphodiester phosphodiesterase Glycerophosphoserine, EC 3.1.4.46
   H2O + Glycerophosphoserine => L Serine + Glycerol 3 phosphate + H  (cytosol)
   Genes: glpQ [b2239] Closed in the default model.

4. Glycerophosphodiester phosphodiesterase Glycerophosphoglycerol, EC 3.1.4.46
   H2O + Glycerophosphoglycerol => Glycerol + Glycerol 3 phosphate + H  (cytosol)
   Genes: glpQ [b2239]

5. Glycerophosphodiester phosphodiesterase Glycerophosphoinositol, EC 3.1.4.44
   H2O + sn Glycero 3 phospho 1 inositol => myo Inositol + Glycerol 3 phosphate + H  (cytosol)
   Genes: glpQ [b2239]

Subsystem: Glycerophospholipid metabolism